# Cardiolipin Biosynthesis CL(20:4(5Z,8Z,11Z,14Z)/18:2(9Z,12Z)/22:6(4Z,7Z,10Z,13Z,16Z,19Z)/22:6(4Z,7Z,10Z,13Z,16Z,19Z)) (SMP0029693, PW030570)

Organism: Homo sapiens
Category: Metabolic

## Summary
Cardiolipin (CL) is an important component of the inner mitochondrial membrane where it constitutes about 20% of the total lipid composition. It is essential for the optimal function of numerous enzymes that are involved in mitochondrial energy metabolism. (Wikipedia) Cardiolipin biosynthesis occurs mainly in the mitochondria, but there also exists an alternative synthesis route for CDP-diacylglycerol that takes place in the endoplasmic reticulum. This second route may supplement this pathway. All membrane-localized enzymes are coloured dark green in the image. First, dihydroxyacetone phosphate (or glycerone phosphate) from glycolysis is used by the cytosolic enzyme glycerol-3-phosphate dehydrogenase [NAD(+)] to synthesize sn-glycerol 3-phosphate. Second, the mitochondrial outer membrane enzyme glycerol-3-phosphate acyltransferase esterifies an acyl-group to the sn-1 position of sn-glycerol 3-phosphate to form 1-acyl-sn-glycerol 3-phosphate (lysophosphatidic acid or LPA). Third, the enzyme 1-acyl-sn-glycerol-3-phosphate acyltransferase converts LPA into phosphatidic acid (PA or 1,2-diacyl-sn-glycerol 3-phosphate) by esterifying an acyl-group to the sn-2 position of the glycerol backbone. PA is then transferred to the inner mitochondrial membrane to continue cardiolipin synthesis. Fourth, magnesium-dependent phosphatidate cytidylyltransferase catalyzes the conversion of PA into CDP-diacylglycerol. Fifth, CDP-diacylglycerol--glycerol-3-phosphate 3-phosphatidyltransferase synthesizes phosphatidylglycerophosphate (PGP). Sixth, phosphatidylglycerophosphatase and protein-tyrosine phosphatase dephosphorylates PGP to form phosphatidylglycerol (PG). Last, cardiolipin synthase catalyzes the synthesis of cardiolipin by transferring a phosphatidyl group from a second CDP-diacylglycerol to PG. It requires a divalent metal cation cofactor.

## Reactions and transport
1. NADH + Dihydroxyacetone phosphate + Hydrogen Ion => NAD + Glycerol 3-phosphate; catalysed by Glycerol-3-phosphate dehydrogenase [NAD(+)], cytoplasmic (GPD1)
2. Arachidonyl-CoA + Glycerol 3-phosphate => Coenzyme A + LPA(20:4(5Z,8Z,11Z,14Z)/0:0); catalysed by Glycerol-3-phosphate acyltransferase 1, mitochondrial (GPAM)
3. Linoleoyl-CoA + LPA(20:4(5Z,8Z,11Z,14Z)/0:0) => PA(20:4(5Z,8Z,11Z,14Z)/18:2(9Z,12Z)) + Coenzyme A; catalysed by 1-acyl-sn-glycerol-3-phosphate acyltransferase epsilon (AGPAT5)
4. PA(20:4(5Z,8Z,11Z,14Z)/18:2(9Z,12Z)) + Cytidine triphosphate => CDP-DG(20:4(5Z,8Z,11Z,14Z)/18:2(9Z,12Z)) + Pyrophosphate; catalysed by Phosphatidate cytidylyltransferase 2 (CDS2); EC 2.7.7.41
5. CDP-DG(20:4(5Z,8Z,11Z,14Z)/18:2(9Z,12Z)) + Glycerol 3-phosphate => Cytidine monophosphate + PGP(20:4(5Z,8Z,11Z,14Z)/18:2(9Z,12Z)); catalysed by CDP-diacylglycerol--glycerol-3-phosphate 3-phosphatidyltransferase, mitochondrial (PGS1); EC 2.7.8.5
6. Water + PGP(20:4(5Z,8Z,11Z,14Z)/18:2(9Z,12Z)) => PG(20:4(5Z,8Z,11Z,14Z)/18:2(9Z,12Z)) + Phosphate; catalysed by Phosphatidylglycerophosphatase and protein-tyrosine phosphatase 1 (PTPMT1)
7. PG(20:4(5Z,8Z,11Z,14Z)/18:2(9Z,12Z)) + CDP-DG(22:6(4Z,7Z,10Z,13Z,16Z,19Z)/22:6(4Z,7Z,10Z,13Z,16Z,19Z)) => Cytidine monophosphate + CL(20:4(5Z,8Z,11Z,14Z)/18:2(9Z,12Z)/22:6(4Z,7Z,10Z,13Z,16Z,19Z)/22:6(4Z,7Z,10Z,13Z,16Z,19Z)); catalysed by Cardiolipin synthase (CRLS1)

## Linked pathways
Glycolysis via Dihydroxyacetone phosphate

## Proteins
Phosphatidate cytidylyltransferase 2 (CDS2, O95674); Cardiolipin synthase (CRLS1, Q9UJA2); CDP-diacylglycerol--glycerol-3-phosphate 3-phosphatidyltransferase, mitochondrial (PGS1, Q32NB8); Glycerol-3-phosphate acyltransferase 1, mitochondrial (GPAM, Q9HCL2); Glycerol-3-phosphate dehydrogenase [NAD(+)], cytoplasmic (GPD1, P21695); Phosphatidylglycerophosphatase and protein-tyrosine phosphatase 1 (PTPMT1, Q8WUK0); 1-acyl-sn-glycerol-3-phosphate acyltransferase epsilon (AGPAT5, Q9NUQ2)

## Metabolites
Arachidonyl-CoA; CDP-DG(20:4(5Z,8Z,11Z,14Z)/18:2(9Z,12Z)); CDP-DG(22:6(4Z,7Z,10Z,13Z,16Z,19Z)/22:6(4Z,7Z,10Z,13Z,16Z,19Z)); CL(20:4(5Z,8Z,11Z,14Z)/18:2(9Z,12Z)/22:6(4Z,7Z,10Z,13Z,16Z,19Z)/22:6(4Z,7Z,10Z,13Z,16Z,19Z)); Coenzyme A; Cytidine monophosphate; Cytidine triphosphate; Dihydroxyacetone phosphate; Glycerol 3-phosphate; Hydrogen Ion; LPA(20:4(5Z,8Z,11Z,14Z)/0:0); Linoleoyl-CoA; NAD; NADH; PA(20:4(5Z,8Z,11Z,14Z)/18:2(9Z,12Z)); PG(20:4(5Z,8Z,11Z,14Z)/18:2(9Z,12Z)); PGP(20:4(5Z,8Z,11Z,14Z)/18:2(9Z,12Z)); Phosphate; Pyrophosphate; Water

## References
PMID 16678169, PMID 21173190, PMID 22409430, PMID 18238778, PMID 16460752, PMID 24549054, PMID 7772607, PMID 14702039, PMID 17974005